KBase model GCF_000006865.1: Exchange and demand reactions
Organism: Lactococcus lactis subsp. lactis Il1403
91 reactions.

Boundary reactions, extracellular space, leaves the system: Gly-Gln; ARSENOBETAINE; Amylotriose; BET; Gly-Cys; GABA; D-Mannitol; L-methionine R-oxide; Gly-Met; Spermidine; Maltohexaose; gly-asp-L; N-Acetyl-D-glucosamine; CELB; Butyro-betaine; Gly-Phe; Ornithine; Thyminose; Glycerol-3-phosphate; D-Methionine; Sorbitol; Hg2+; Sucrose; Maltose; Nitrite; Ala-His; Ursin; Cys-Gly; L-Glutamine; Ala-Gln; Cd2+; BIOT; L-alanylglycine; Ala-Leu; L-Methionine S-oxide; L-Glutamate; GLUM; L-Arabinose; Pb; L-Cysteine; L-Methionine; CO2; L-Arginine; Gly-Tyr; Riboflavin; ala-L-asp-L; Gly-Leu; ala-L-glu-L; L-Lysine; Ferrichrome; gly-glu-L; met-L-ala-L; Xylose; 4-Hydroxy-benzylalcohol; D-Ribose; gly-pro-L; Glycerol; Putrescine; TRHL; L-Proline; Salicin; Dulcose; D-Mannose; XAN; Nicotinamide ribonucleotide; HYXN; Glycolaldehyde; ala-L-Thr-L; crotonobetaine; gly-asn-L; D-Fructose.

Boundary reactions, extracellular space, both ways: Fe2+; Ca2+; O2; H+; Sulfate; Cl-; Mn2+; fe3; K+; Co2+; Phosphate; Cu2+; Zn2+; Mg; D-Glucose; NH3; Na+; H2O.

Boundary reactions, cytosol, leaves the system: Biomass; glycogen(n-1).